iJN1463 (areias03/tmCOM): Valine, leucine and isoleucine degradation
Organism: an organism or community that the file does not name
10 reactions.
The model file names no subsystems; reactions are grouped by the subsystem or pathway that their identifiers have in BiGG, VMH, KEGG or MetaCyc, so a group may be only a fragment of its pathway.

- 3-Methylbut-2-enoyl-CoA + ATP C10H12N5O13P3 + Bicarbonate => 3-Methylglutaconyl-CoA + ADP C10H12N5O10P2 + H+ + Phosphate in the cytosol. Methylcrotonoyl-CoA carboxylase (EC 6.4.1.4), no gene assigned.
- 3-Methylglutaconyl-CoA + H2O => Hydroxymethylglutaryl CoA C27H39N7O20P3S in the cytosol. Methylglutaconyl-CoA hydratase (EC 4.2.1.18), no gene assigned.
- 4-Methyl-2-oxopentanoate + CoA + NAD+ <=> CO2 + Isovaleryl-CoA + NADH in the cytosol. 2-oxoisovalerate dehydrogenase (acylating; 4-methyl-2-oxopentaoate) (EC 1.2.1, 1.2.1.25), no gene assigned.
- 3-Methyl-2-oxobutanoate + CoA + NAD+ => CO2 + Isobutyryl-CoA + NADH in the cytosol. 2-oxoisovalerate dehydrogenase (acylating; 3-methyl-2-oxobutanoate) (EC 1.2.1.25), no gene assigned.
- (S)-3-Methyl-2-oxopentanoate + CoA + NAD+ => 2-Methylbutanoyl-CoA + CO2 + NADH in the cytosol. 2-oxoisovalerate dehydrogenase (acylating; 3-methyl-2-oxopentanoate) (EC 1.2.1, 1.2.1.25), no gene assigned.
- 2-Methylbutanoyl-CoA + FAD => Trans-2-Methylbut-2-enoyl-CoA + FADH2 in the cytosol. 2-oxoisovalerate dehydrogenase (acylating; 3-methyl-2-oxopentanoate) (EC 1.3.99.3), no gene assigned.
- Trans-2-Methylbut-2-enoyl-CoA + H2O => (S)-3-Hydroxy-2-methylbutyryl-CoA in the cytosol. 2 Methylprop 2 enoyl CoA  2 Methylbut 2 enoyl CoA (EC 4.2.1.17), no gene assigned.
- (S)-3-Hydroxy-2-methylbutyryl-CoA + NAD+ <=> 2-Methyl-3-acetoacetyl-CoA + H+ + NADH in the cytosol. 3 hydroxyacyl CoA dehydrogenase  2 Methylacetoacetyl CoA (EC 1.1.1.178, 1.1.1.35), no gene assigned.
- 2-Methyl-3-acetoacetyl-CoA + CoA => Acetyl-CoA + Propanoyl-CoA in the cytosol. 2-Methylacetyl-CoA thiolase (EC 2.3.1.16, 2.3.1.9), no gene assigned.
- 2-Methylprop-2-enoyl-CoA + H2O => (S)-3-Hydroxyisobutyryl-CoA in the cytosol. 3-hydroxyacyl-CoA dehydratase (3-hydroxyisobutyryl-CoA) (mitochondria) (EC 4.2.1.17), no gene assigned.